Caprolactam degradation in Providencia stuartii (strain MRSN 2154)
Subsystem of Path2Models BMID000000142831, a genome-scale metabolic model of Providencia stuartii (strain MRSN 2154). It holds 2 reactions and 4 genes.
The model assigns no subsystems; reactions are grouped by the KEGG pathway of their KEGG reaction, so a group may be only a fragment of its pathway. Arrows are two-way because the pipeline did not curate directions.

reaction | equation | compartment | EC | gene rule | PMID
(3S)-3-hydroxyacyl-CoA hydro-lyase | H2O + 2,3-didehydroadipoyl-CoA <=> 3-hydroxyadipyl-CoA | intracellular | 4.2.1.17 | S70_09360 or S70_02675 or S70_07695 | -
(S)-3-hydroxyacyl-CoA:NAD+ oxidoreductase | H(+) + NADH(2-) + 3-oxoadipyl-CoA(5-) <=> 3-hydroxyadipyl-CoA + NAD(+) | intracellular | 1.1.1.157, 1.1.1.35 | S70_09370 or S70_02675 or S70_07695 | -

Genes: S70_09360, S70_02675, S70_07695, S70_09370